ABC transporters - Clostridium sp. OS1-26
KEGG pathway cloo02010
Organism: Clostridium sp. OS1-26 (Prokaryotes > Bacteria > Clostridia > Clostridium)
Derived from the reference map by orthology, which does not show that the pathway is active here.
Only part of this genome's gene assignments is listed here.
Class: Environmental Information Processing > Membrane transport

The ATP-binding cassette (ABC) transporters form one of the largest known protein families, and are widespread in bacteria, archaea, and eukaryotes. They couple ATP hydrolysis to active transport of a wide variety of substrates such as ions, sugars, lipids, sterols, peptides, proteins, and drugs. The structure of a prokaryotic ABC transporter usually consists of three components; typically two integral membrane proteins each having six transmembrane segments, two peripheral proteins that bind and hydrolyze ATP, and a periplasmic (or lipoprotein) substrate-binding protein. Many of the genes for the three components form operons as in fact observed in many bacterial and archaeal genomes. On the other hand, in a typical eukaryotic ABC transporter, the membrane spanning protein and the ATP-binding protein are fused, forming a multi-domain protein with the membrane-spanning domain (MSD) and the nucleotide-binding domain (NBD).

[Interactions and regulation (reference wiring, genes placed by orthology)]
Orthophosphate is linked to the complex of pstA + pstC (relation type not given).
Tungstate is linked to RCG18_10685 [tupA] (relation type not given).
4-Amino-5-hydroxymethyl-2-methylpyrimidine/N-Formyl-4-amino-5-aminomethyl-2-methylpyrimidine is linked to RCG18_13950 [thiX] (relation type not given).
Fe3+ is linked to RCG18_13070 [afuA] (relation type not given).
Molybdate is linked to modA (relation type not given).
L-Arginine/L-Lysine/L-Histidine is linked to RCG18_08860 [artR] (relation type not given).
Maltose/Maltodextrin is linked to ugpC (relation type not given).
Galactose oligosaccharide/Cyclomaltodextrin/Maltodextrin is linked to ugpC (relation type not given).
Melibiose/Raffinose/Isomaltotriose is linked to ugpC (relation type not given).
Mannitol/D-Sorbitol is linked to ugpC (relation type not given).
D-Methionine is linked to RCG18_01990 [metQ] (relation type not given).
Sucrose/Maltose/alpha,alpha-Trehalose is linked to ugpC (relation type not given).
Oligopeptide is linked to the complex of RCG18_11625 [oppC] + RCG18_02465 [oppA]/RCG18_11615 [oppA] (relation type not given).
Cellobiose is linked to ugpC (relation type not given).
alpha-1,5-L-Arabinobiose/alpha-1,5-L-Arabinotriose/alpha-1,5-L-Arabinotetraose is linked to ugpC (relation type not given).
Chitobiose is linked to ugpC (relation type not given).
D-Glucose/D-Mannose is linked to ugpC (relation type not given).
Methyl beta-D-galactoside is linked to the complex of mglC + RCG18_21985 [mglB] (relation type not given).
Biotin is linked to RCG18_05900 [ecfT] (relation type not given).

[Genes]
RCG18_13070: ABC transporter substrate-binding protein [K02012]
modA (RCG18_20825): molybdate transport system substrate-binding protein [K02020]
pstC (RCG18_25320): phosphate transport system permease protein [K02037]
pstC (RCG18_28670): phosphate transport system permease protein [K02037]
pstA (RCG18_25325): phosphate transport system permease protein [K02038]
pstA (RCG18_28665): phosphate transport system permease protein [K02038]
RCG18_01990: MetQ/NlpA family ABC transporter substrate-binding protein [K02073]
RCG18_10685: substrate-binding domain-containing protein [K05772]
rbsD (RCG18_06625): D-ribose pyranase [K06726; EC 5.4.99.62]
ftsX (RCG18_05480): cell division transport system permease protein [K09811]
ftsX (RCG18_23620): cell division transport system permease protein [K09811]
ftsE (RCG18_05485): cell division transport system ATP-binding protein [K09812]
ugpC (RCG18_26775): multiple sugar transport system ATP-binding protein [K10112; EC 7.5.2.-]
RCG18_21985: galactose ABC transporter substrate-binding protein [K10540]
mglC (RCG18_21995): methyl-galactoside transport system permease protein [K10541]
RCG18_02465: peptide ABC transporter substrate-binding protein [K15580]
RCG18_11615: peptide ABC transporter substrate-binding protein [K15580]
RCG18_11625: ABC transporter permease [K15582]
RCG18_13950: ABC transporter permease [K15599]
RCG18_05900: energy-coupling factor transporter transmembrane component T [K16785]
RCG18_12315: ABC transporter ATP-binding protein [K20459]
RCG18_18295: ABC transporter permease [K20460]
RCG18_08860: amino acid ABC transporter ATP-binding protein [K23060; EC 7.4.2.1]
